Path2Models BMID000000141262: Citrate cycle (TCA cycle)
Organism: Zymomonas mobilis subsp. mobilis (strain ATCC 31821 / ZM4 / CP4)
24 reactions and 17 genes.
The model assigns no subsystems; reactions are grouped by the KEGG pathway of their KEGG reaction, so a group may be only a fragment of its pathway. Arrows are two-way because the pipeline did not curate directions.

- H(+) + oxalatosuccinate(3-) <-> CO(2) + 2-oxoglutarate in the intracellular. oxalosuccinate carboxy-lyase (2-oxoglutarate-forming) (EC 1.1.1.41, 1.1.1.42, 4.1.1.-), encoded by ZMO0544.
- NAD(+) + isocitrate(3-) <-> NADH(2-) + CO(2) + 2-oxoglutarate in the intracellular. Isocitrate:NAD+ oxidoreductase (decarboxylating) (EC 1.1.1.286, 1.1.1.41), encoded by ZMO0544.
- 2 H(+) + CO(2) + 2 reduced ferredoxin + succinyl-CoA(5-) <-> CoA + 2 oxidized ferredoxin + 2-oxoglutarate in the intracellular. 2-oxoglutarate:ferredoxin oxidoreductase (decarboxylating) (EC 1.2.7.3), encoded by ZMO0512.
- 2 H(+) + 2-oxoglutarate + Thiamine diphosphate <-> CO(2) + 3-Carboxy-1-hydroxypropyl-ThPP in the intracellular. R00621 (EC 1.2.4.2), encoded by ZMO0512.
- [Dihydrolipoyllysine-residue succinyltransferase] S-succinyldihydrolipoyllysine + Thiamine diphosphate <-> 3-Carboxy-1-hydroxypropyl-ThPP + Enzyme N6-(lipoyl)lysine in the intracellular. R03316 (EC 1.2.4.2), encoded by ZMO0512.
- H(+) + [Dihydrolipoyllysine-residue acetyltransferase] S-acetyldihydrolipoyllysine + Thiamine diphosphate <-> 2-Hydroxyethyl-ThPP + Enzyme N6-(lipoyl)lysine in the intracellular. R03270 (EC 1.2.4.1), encoded by ZMO1605 or ZMO1606 or ZMO0510 or ZMO0512.
- H(+) + H(+) + pyruvate + Thiamine diphosphate <-> CO(2) + 2-Hydroxyethyl-ThPP in the intracellular. pyruvate:thiamin diphosphate acetaldehydetransferase (decarboxylating) (EC 1.2.4.1, 2.2.1.6, 4.1.1.1), encoded by ZMO1605 or ZMO1606 or ZMO0687 or ZMO1139 or ZMO1140 or ZMO0510 or ZMO0512.
- H(+) + CO(2) + reduced ferredoxin + acetyl-CoA(4-) <-> CoA + oxidized ferredoxin + pyruvate in the intracellular. pyruvate:ferredoxin 2-oxidoreductase (CoA-acetylating) (EC 1.2.7.-, 1.2.7.1), encoded by ZMO0510 or ZMO0512 or ZMO1570 or ZMO1605 or ZMO1606.
- CO(2) + ADP + phosphoenolpyruvate <-> ATP + oxaloacetate in the intracellular. ATP:oxaloacetate carboxy-lyase (transphosphorylating;phosphoenolpyruvate-forming) (EC 4.1.1.49), encoded by ZMO1496.
- H2O + acetyl-CoA(4-) + oxaloacetate <-> H(+) + CoA + citrate in the intracellular. acetyl-CoA:oxaloacetate C-acetyltransferase (thioester-hydrolysing) (EC 2.3.3.1, 2.3.3.3, 4.1.3.7), encoded by ZMO1963 or ZMO0487.
- H2O + cis-aconitate(3-) <-> citrate in the intracellular. citrate hydro-lyase (cis-aconitate-forming) (EC 4.2.1.3, 4.2.1.4), encoded by ZMO0543.
- CoA + citrate + ATP <-> acetyl-CoA(4-) + oxaloacetate + ADP + phosphate in the intracellular. acetyl-CoA:oxaloacetate C-acetyltransferase [(pro-S)-carboxymethyl-forming, ADP-phosphorylating] (EC 2.3.3.8, 4.1.3.6), encoded by ZMO1963 or ZMO0487.
- dihydrolipoylprotein + acetyl-CoA(4-) <-> CoA + [Dihydrolipoyllysine-residue acetyltransferase] S-acetyldihydrolipoyllysine in the intracellular. acetyl-CoA:enzyme N6-(dihydrolipoyl)lysine S-acetyltransferase (EC 2.3.1.12), encoded by ZMO0510 or ZMO0512 or ZMO1605 or ZMO1606.
- H(+) + oxaloacetate + GTP <-> CO(2) + GDP(2-) + phosphoenolpyruvate in the intracellular. GTP:oxaloacetate carboxy-lyase (adding GTP;phosphoenolpyruvate-forming) (EC 4.1.1.32), encoded by ZMO1496.
- H(+) + CO(2) + phosphoenolpyruvate + IDP <-> ITP(3-) + oxaloacetate in the intracellular. ITP:oxaloacetate carboxy-lyase (adding ITP; phosphoenolpyruvate-forming) (EC 4.1.1.32, 4.1.1.49), encoded by ZMO1496.
- H(+) + phosphate + IDP + succinyl-CoA(5-) <-> CoA + succinate(2-) + ITP(3-) in the intracellular. Succinate:CoA ligase (IDP-forming) (EC 6.2.1.4), encoded by ZMO0567 or ZMO1481.
- ADP + phosphate + succinyl-CoA(5-) <-> CoA + succinate(2-) + ATP in the intracellular. Succinate:CoA ligase (ADP-forming) (EC 6.2.1.4, 6.2.1.5), encoded by ZMO0567 or ZMO1481.
- H(+) + CoA + succinate(2-) + GTP <-> GDP(2-) + phosphate + succinyl-CoA(5-) in the intracellular. Succinate:CoA ligase (GDP-forming) (EC 6.2.1.4), encoded by ZMO0567 or ZMO1481.
- dihydrolipoylprotein + succinyl-CoA(5-) <-> CoA + [Dihydrolipoyllysine-residue succinyltransferase] S-succinyldihydrolipoyllysine in the intracellular. succinyl-CoA:enzyme N6-(dihydrolipoyl)lysine S-succinyltransferase (EC 2.3.1.61), encoded by ZMO0512.
- succinate(2-) + Ubiquinone <-> Ubiquinol + fumarate(2-) in the intracellular. Succinate:ubiquinone oxidoreductase (EC 1.3.5.1), encoded by ZMO0569.
- H2O + fumarate(2-) <-> (S)-malate in the intracellular. (S)-malate hydro-lyase (fumarate-forming) (EC 4.2.1.2), encoded by ZMO1307.
- H(+) + NADH(2-) + Enzyme N6-(lipoyl)lysine <-> dihydrolipoylprotein + NAD(+) in the intracellular. enzyme N6-(dihydrolipoyl)lysine:NAD+ oxidoreductase (EC 1.8.1.4), encoded by ZMO0512 or ZMO0510 or ZMO1605 or ZMO1606.
- H(+) + oxalatosuccinate(3-) + NADPH <-> NADP(+) + isocitrate(3-) in the intracellular. Isocitrate:NADP+ oxidoreductase (EC 1.1.1.42), encoded by ZMO0544.
- H2O + cis-aconitate(3-) <-> isocitrate(3-) in the intracellular. isocitrate hydro-lyase (cis-aconitate-forming) (EC 4.2.1.3), encoded by ZMO0543.